Organism: Caenorhabditis elegans
Category: Metabolite Pathway / Metabolic

## Summary
A triglyceride (TG, triacylglycerol, TAG, or triacylglyceride) is an ester derived from glycerol and three fatty acids. Triglycerides are the main constituents of body fat in humans and other animals, as well as vegetable fat (Wikipedia). De novo biosynthesis of triglycerides is also known as the phosphatidic acid pathway. All membrane-localized enzymes are coloured dark green in the image. First, dihydroxyacetone phosphate (or glycerone phosphate) from glycolysis is used by the cytoplasmic enzyme glycerol-3-phosphate dehydrogenase [NAD(+)] to synthesize sn-glycerol 3-phosphate. Second, the mitochondrial outer membrane enzyme glycerol-3-phosphate acyltransferase esterifies an acyl-group to the sn-1 position of sn-glycerol 3-phosphate to form 1-acyl-sn-glycerol 3-phosphate (lysophosphatidic acid or LPA). The next three steps are localized to the endoplasmic reticulum membrane. The enzyme 1-acyl-sn-glycerol-3-phosphate acyltransferase converts LPA into phosphatidic acid (1,2-diacyl-sn-glycerol 3-phosphate) by esterifying an acyl-group to the sn-2 position of the glycerol backbone. Next, phosphatidate phosphatase catalyzes the conversion of phosphatidic acid into diacylglycerol. Last, the enzyme diacylglycerol O-acyltransferase synthesizes triacylglycerol from diacylglycerol and a fatty acyl-CoA.

## Steps
1. NADH + Dihydroxyacetone phosphate + Hydrogen Ion => NAD + Glycerol 3-phosphate; enzyme: Glycerol-3-phosphate dehydrogenase [NAD(+)], cytoplasmic (gpdh-2)
2. Tetradecanoyl-CoA + Glycerol 3-phosphate => Coenzyme A + LPA(14:0/0:0); enzyme: Probable glycerol-3-phosphate acyltransferase, mitochondrial (acl-6)
3. Transport: LPA(14:0/0:0) [Mitochondrial Outer Membrane] => LPA(14:0/0:0) [Endoplasmic Reticulum Membrane]
4. Isopentadecanoyl-CoA + LPA(14:0/0:0) => Coenzyme A + PA(14:0/i-15:0); enzyme: Putative 1-acyl-sn-glycerol-3-phosphate acyltransferase acl-1 (acl-1)
5. Water + PA(14:0/i-15:0) => DG(14:0/i-15:0/0:0) + Phosphate; enzyme: LiPIN (Mammalian lipodystrophy associated) homolog (lpin-1)
6. DG(14:0/i-15:0/0:0) + Arachidonyl-CoA => Coenzyme A + TG(14:0/i-15:0/20:4(5Z,8Z,11Z,14Z)); enzyme: O-acyltransferase (mboa-2)

## Linked pathways
Glycolysis via Dihydroxyacetone phosphate

## Proteins
Probable glycerol-3-phosphate dehydrogenase 2 (gpdh-2, P34517); O-acyltransferase (mboa-2, Q9NCE1); LiPIN (Mammalian lipodystrophy associated) homolog (lpin-1, Q9XXT5); Putative 1-acyl-sn-glycerol-3-phosphate acyltransferase acl-1 (acl-1, Q93841); Probable glycerol-3-phosphate acyltransferase, mitochondrial (acl-6, Q22949)

## Metabolites
Arachidonyl-CoA; Coenzyme A; DG(14:0/i-15:0/0:0); Dihydroxyacetone phosphate; Glycerol 3-phosphate; Hydrogen Ion; Isopentadecanoyl-CoA; LPA(14:0/0:0); NAD; NADH; PA(14:0/i-15:0); Phosphate; TG(14:0/i-15:0/20:4(5Z,8Z,11Z,14Z)); Tetradecanoyl-CoA; Water

## References
PMID 8944226, PMID 28978773, PMID 26121959, PMID 7906398, PMID 9851916, PMID 11171173

Pathway: De Novo Triacylglycerol Biosynthesis TG(14:0/i-15:0/20:4(5Z,8Z,11Z,14Z)) (SMP0085465, PW086484)